# Cardiolipin Biosynthesis CL(10:0/a-13:0/14:0/14:0) (SMP0179158)

Organism: Homo sapiens
Category: Metabolic

## Description
Cardiolipin (CL) is an important component of the inner mitochondrial membrane where it constitutes about 20% of the total lipid composition. It is essential for the optimal function of numerous enzymes that are involved in mitochondrial energy metabolism (Wikipedia). Cardiolipin biosynthesis occurs mainly in the mitochondria, but there also exists an alternative synthesis route for CDP-diacylglycerol that takes place in the endoplasmic reticulum. This second route may supplement this pathway. All membrane-localized enzymes are coloured dark green in the image. First, dihydroxyacetone phosphate (or glycerone phosphate) from glycolysis is used by the cytosolic enzyme glycerol-3-phosphate dehydrogenase [NAD(+)] to synthesize sn-glycerol 3-phosphate. Second, the mitochondrial outer membrane enzyme glycerol-3-phosphate acyltransferase esterifies an acyl-group to the sn-1 position of sn-glycerol 3-phosphate to form 1-acyl-sn-glycerol 3-phosphate (lysophosphatidic acid or LPA). Third, the enzyme 1-acyl-sn-glycerol-3-phosphate acyltransferase converts LPA into phosphatidic acid (PA or 1,2-diacyl-sn-glycerol 3-phosphate) by esterifying an acyl-group to the sn-2 position of the glycerol backbone. PA is then transferred to the inner mitochondrial membrane to continue cardiolipin synthesis. Fourth, magnesium-dependent phosphatidate cytidylyltransferase catalyzes the conversion of PA into CDP-diacylglycerol. Fifth, CDP-diacylglycerol--glycerol-3-phosphate 3-phosphatidyltransferase synthesizes phosphatidylglycerophosphate (PGP). Sixth, phosphatidylglycerophosphatase and protein-tyrosine phosphatase dephosphorylates PGP to form phosphatidylglycerol (PG). Last, cardiolipin synthase catalyzes the synthesis of cardiolipin by transferring a phosphatidyl group from a second CDP-diacylglycerol to PG. It requires a divalent metal cation cofactor.

## References
PMID 16678169, PMID 21173190, PMID 22409430, PMID 16460752, PMID 24549054, PMID 7772607, PMID 14702039, PMID 17974005